A KEGG organism pathway
Organism: Actinomyces sp. HMT897 (Prokaryotes > Bacteria > Actinomycetota > Actinomyces)
The steps and any description are KEGG's general ones. This genome's genes are matched to them by orthology.
Only part of this genome's gene assignments is listed here.

Reactions:
2-Oxoadipate => Glutaryl-CoA. 2-Oxoadipate + CoA + NAD+ <=> Glutaryl-CoA + CO2 + NADH + H+ (R01933, EC 1.2.1.-). Catalysed by dihydrolipoyl dehydrogenase: lpdA (JJJ15_01390).

The pathway described above: Tryptophan metabolism - Actinomyces sp. HMT897
KEGG pathway acth00380
Class: Metabolism > Amino acid metabolism
